One subsystem of AGORA2 Enterococcus faecalis B1696, a genome-scale metabolic model of Enterococcus faecalis B1696, version 2.01: 12 reactions and 12 genes.

1. 5aizc decarboxylase, EC 4.1.1.21
   5-amino-1-(5-phospho-D-ribosyl)imidazole-4-carboxylate + H+ -> 5-amino-1-(5-phospho-D-ribosyl)imidazole + CO2  (cytosol)
   Genes: (S9G_RS12820 and (S9G_RS15015 or S9G_RS12815)) or (S9G_RS12815 or S9G_RS15015) or S9G_RS12820

2. Adenosine Deaminase, EC 3.5.4.4
   Adenosine + H2O + H+ -> Inosine + Ammonium  (cytosol)
   Genes: S9G_RS04875

3. Purine-Nucleoside Phosphorylase (Inosine), EC 2.4.2.1, 2.4.2.15
   Inosine + phosphate <-> Hypoxanthine + alpha-D-Ribose 1-phosphate  (cytosol)
   Genes: S9G_RS04940 or S9G_RS04935

4. Purine-Nucleoside Phosphorylase (Deoxyinosine), EC 2.4.2.1, 2.4.2.4
   Deoxyinosine + phosphate <-> 2-Deoxy-D-ribose 1-phosphate + Hypoxanthine  (cytosol)
   Genes: S9G_RS04935 or S9G_RS04940

5. Purine-Nucleoside Phosphorylase (Deoxyadenosine), EC 2.4.2.1
   2-deoxyadenosine + phosphate <-> 2-Deoxy-D-ribose 1-phosphate + Adenine  (cytosol)
   Genes: S9G_RS04940 or S9G_RS04935

6. Purine-Nucleoside Phosphorylase (Deoxyguanosine), EC 2.4.2.1, 2.4.2.4
   Deoxyguanosine + phosphate <-> 2-Deoxy-D-ribose 1-phosphate + Guanine  (cytosol)
   Genes: S9G_RS04940 or S9G_RS04935

7. Purine-Nucleoside Phosphorylase (Guanosine), EC 2.4.2.1, 2.4.2.15
   Guanosine + phosphate <-> Guanine + alpha-D-Ribose 1-phosphate  (cytosol)
   Genes: S9G_RS04935 or S9G_RS04940

8. adenosine hydrolase, EC 3.2.2.8
   Adenosine + H2O -> Adenine + D-ribose  (cytosol)
   Genes: S9G_RS13440

9. allantoinase, EC 3.5.2.5
   Allantoin + H2O -> allantoate + H+  (cytosol)
   Genes: S9G_RS18195

10. 5-Nucleotidase (IMP), EC 3.1.3.5, 3.1.3.99
   H2O + IMP -> Inosine + phosphate  (cytosol)
   Genes: S9G_RS04560

11. xanthine phosphoribosyltransferase, EC 2.4.2.22, 2.4.2.8
   5-Phospho-alpha-D-ribose 1-diphosphate + Xanthine -> Diphosphate + Xanthosine 5-phosphate  (cytosol)
   Genes: S9G_RS05295 or S9G_RS15030

12. Xanthine:NAD+ Oxidoreductase, EC 1.17.1.4
   H2O + NAD+ + Xanthine -> H+ + NADH + Urate  (cytosol)
   Genes: S9G_RS15830 and S9G_RS15830 and unknown gene

Subsystem: Purine catabolism